iCTH665 (maranasgroup/iCTH669): Phenylalanine, tyrosine and tryptophan biosynthesis
Organism: an organism or community that the file does not name
10 reactions and 12 genes.
The model file names no subsystems; reactions are grouped by the subsystem or pathway that their identifiers have in BiGG, VMH, KEGG or MetaCyc, so a group may be only a fragment of its pathway.

1. Chorismate synthase (CHRS), EC 4.2.3.5
   5 O 1 Carboxyvinyl 3 phosphoshikimate c -> Chorismate_c + Phosphate_c  (cytosol)
   Genes: GenBank_chorismate_synthase_Clo1313_1491

2. L-serine hydrolyase (SERH), EC 4.2.1.20
   Indoleglycerol phosphate c + L Serine c -> Glyceraldehyde3 phosphate c + H2O_c + L Tryptophan c  (cytosol)
   Genes: GenBank_tryptophan_synthase,_beta_subunit_Clo1313_0836 or GenBank_tryptophan_synthase,_alpha_subunit_Clo1313_0837 or GenBank_pyridoxal__phosphate_dependent_TrpB__like_enzyme_Clo1313_1046

3. 3-deoxy-7-phosphoheptulonate synthase (DPHS), EC 2.5.1.54
   D Erythrose4 phosphate c + H2O_c + Phosphoenolpyruvate_c -> DAHP_c + Phosphate_c  (cytosol)
   Genes: GenBank_phospho__2__dehydro__3__deoxyheptonate_aldolase_Clo1313_1340 or GenBank_phospho__2__dehydro__3__deoxyheptonate_aldolase_Clo1313_2468

4. 3-deydroquinate dehydratase (DQDH), EC 4.2.1.10
   5 Dehydroquinate c <-> 3 Dehydroshikimate c + H2O_c  (cytosol)
   Genes: GenBank_3__dehydroquinate_dehydratase,_type_II_Clo1313_1371

5. Shikimate dehydrogenase (SKDH), EC 1.1.1.25, 1.1.1.282
   3 Dehydroshikimate c + H plus c + NADPH_c -> NADP_c + Shikimate_c  (cytosol)
   Genes: GenBank_shikimate_5__dehydrogenase_Clo1313_1366

6. Shikimate kinase (SKK), EC 2.7.1.71
   ATP_c + Shikimate_c -> ADP_c + H plus c + 3 phosphoshikimate c  (cytosol)
   Genes: GenBank_shikimate_kinase_Clo1313_0068 or GenBank_Shikimate_kinase_Clo1313_1492

7. L-Arogenate hydro-lyase (AROH), EC 4.2.1.51, 4.2.1.91
   Pretyrosine_c + H plus c -> CO2_c + H2O_c + L Phenylalanine c  (cytosol)
   Genes: GenBank_Prephenate_dehydratase_Clo1313_2933

8. L-quinate:NADP+ 3-oxidoreductase (QUOR), EC 1.1.1.282
   5 Dehydroquinate c + H plus c + NADPH_c -> NADP_c + Quinate_c  (cytosol)
   Genes: GenBank_shikimate_5__dehydrogenase_Clo1313_1366

9. shikimate:NAD+ 3-oxidoreductase (SHOR), EC 1.1.1.282
   3 Dehydroshikimate c + H plus c + NADH_c -> NAD_c + Shikimate_c  (cytosol)
   Genes: GenBank_shikimate_5__dehydrogenase_Clo1313_1366

10. Phosphoribosylanthranilate isomerase (PRAI), EC 5.3.1.24
   N 5 phosphoribosyl anthranilate c <-> 1 2 carboxyphenylamino 1 deoxyribulose 5 phosphate c  (cytosol)
   Genes: GenBank_Phosphoribosylanthranilate_isomerase_Clo1313_1348